One subsystem of bin13_IDBA_re-assembly_contigs.fa_assembly.RAST.mdl (vicru93/Community-scale-metabolic-modelling-in-AD), a genome-scale metabolic model of an organism or community that the file does not name: 5 reactions and 8 genes.
The model file names no subsystems; reactions are grouped by the subsystem or pathway that their identifiers have in BiGG, VMH, KEGG or MetaCyc, so a group may be only a fragment of its pathway.

1. pyridoxine 5'-phosphate synthase, EC 2.6.99.2
   1-deoxy-D-xylulose5-phosphate + 3-Amino-2-oxopropyl phosphate → 2 H2O + Phosphate + H+ + Pyridoxine phosphate  (cytosol)
   Genes: bin13_IDBA_re-assembly_contigs.fa_assembly.RAST.CDS.464 and bin13_IDBA_re-assembly_contigs.fa_assembly.RAST.CDS.464_mRNA

2. NAD-dependent threonine 4-phosphate dehydrogenase, EC 1.1.1.262
   NAD + 4-(Phosphonooxy)-threonine ⇌ NADH + H+ + 2-Amino-3-oxo-4-phosphonooxybutyrate  (cytosol)
   Genes: bin13_IDBA_re-assembly_contigs.fa_assembly.RAST.CDS.1209 and bin13_IDBA_re-assembly_contigs.fa_assembly.RAST.CDS.1209_mRNA

3. O-Phospho-4-hydroxy-L-threonine phospho-lyase (adding water), EC 4.2.3.1
   H2O + 4-(Phosphonooxy)-threonine → Phosphate + 4-Hydroxy-L-threonine  (cytosol)
   Genes: bin13_IDBA_re-assembly_contigs.fa_assembly.RAST.CDS.677_mRNA and bin13_IDBA_re-assembly_contigs.fa_assembly.RAST.CDS.677

4. O-Phospho-4-hydroxy-L-threonine:2-oxoglutarate aminotransferase, EC 2.6.1.52
   2-Oxoglutarate + 4-(Phosphonooxy)-threonine ⇌ L-Glutamate + 2-Oxo-3-hydroxy-4-phosphobutanoate  (cytosol)
   Genes: bin13_IDBA_re-assembly_contigs.fa_assembly.RAST.CDS.1892_mRNA and bin13_IDBA_re-assembly_contigs.fa_assembly.RAST.CDS.1892

5. Pyridoxal 5-phosphate synthase
   L-Glutamine + Glyceraldehyde3-phosphate + D-Ribulose5-phosphate → 3 H2O + Phosphate + Pyridoxal phosphate + L-Glutamate + H+  (cytosol)

Genes: bin13_IDBA_re-assembly_contigs.fa_assembly.RAST.CDS.464, bin13_IDBA_re-assembly_contigs.fa_assembly.RAST.CDS.464_mRNA, bin13_IDBA_re-assembly_contigs.fa_assembly.RAST.CDS.1209, bin13_IDBA_re-assembly_contigs.fa_assembly.RAST.CDS.1209_mRNA, bin13_IDBA_re-assembly_contigs.fa_assembly.RAST.CDS.677_mRNA, bin13_IDBA_re-assembly_contigs.fa_assembly.RAST.CDS.677, bin13_IDBA_re-assembly_contigs.fa_assembly.RAST.CDS.1892_mRNA, bin13_IDBA_re-assembly_contigs.fa_assembly.RAST.CDS.1892

Subsystem: Vitamin B6 metabolism